Aromatic Acid Breakdown in an organism or community that the file does not name
Subsystem of iEcHS_1320 (pascalaldo/bigg_models_data), a genome-scale metabolic model of an organism or community that the file does not name. It holds 16 reactions and 17 genes.
The model file names no subsystems; reactions are grouped by the subsystem or pathway that their identifiers have in BiGG, VMH, KEGG or MetaCyc, so a group may be only a fragment of its pathway.

1. OPET decarboxylase (OPETDC)
   5-Carboxy-2-oxohept-3-enedioate -> 2-Hydroxyhepta-2-4-dienedioate + CO2  (cytosol)
   Genes: EcHS_A4584

2. 3 Nitrotyramine oxygen oxidoreductase deaminating flavin containing periplasm (3NTYROXDApp)
   3 Nitrotyramine + H2O + O2 -> 4 Hydroxy 3 Nitro Phenylacetaldehyde + Hydrogen peroxide + Ammonium  (periplasm)
   Genes: EcHS_A1473

3. Phenylacetyl CoA thioesterase (34PHACTE)
   3 4 Dihydroxyphenylacetyl CoA + H2O -> 3 4 Dihydroxyphenylacetaldehyde + Coenzyme A  (cytosol)
   Genes: EcHS_A1483

4. aldehyde dehydrogenase 3 4 dihydroxyphenylacetaldehyde NAD (34DHALDD), EC 1.2.1.29, 1.2.1.3, 1.2.1.5
   3 4 Dihydroxyphenylacetaldehyde + H2O + Nicotinamide adenine dinucleotide -> 3-4-Dihydroxyphenylacetate + 2 H+ + Nicotinamide adenine dinucleotide - reduced  (cytosol)
   Genes: EcHS_A1472

5. aldehyde dehydrogenase 4 hydroxyphenylacetaldehyde NAD (4HALDD), EC 1.2.1.53
   4 Hydroxyphenylacetaldehyde + H2O + Nicotinamide adenine dinucleotide -> 4-Hydroxyphenylacetate + 2 H+ + Nicotinamide adenine dinucleotide - reduced  (cytosol)
   Genes: EcHS_A1472

6. HPA permease (3HOXPACt2pp)
   3 Hydroxyphenylacetic acid [periplasm] + H+ [periplasm] -> 3 Hydroxyphenylacetic acid [cytosol] + H+ [cytosol]
   Genes: EcHS_A4578

7. HPA monooxygenase (3HPAOX), EC 1.14.13.3, 1.14.14.9
   3 Hydroxyphenylacetic acid + H+ + Nicotinamide adenine dinucleotide - reduced + O2 -> 3-4-Dihydroxyphenylacetate + H2O + Nicotinamide adenine dinucleotide  (cytosol)
   Genes: EcHS_A4575 and EcHS_A4576

8. Phenylacetyl CoA thioesterase (35PHACTE)
   3 5 Dihydroxyphenylacetyl CoA + H2O -> 3 5 Dihydroxyphenylacetic acid + Coenzyme A  (cytosol)
   Genes: EcHS_A1483

9. Phenylacetyl CoA thioesterase (PHACTE), EC 3.1.2, 3.1.2.-, 3.1.2.20
   H2O + Phenylacetyl-CoA -> Coenzyme A + Phenylacetic acid  (cytosol)
   Genes: EcHS_A1483

10. aldehyde dehydrogenase 4 hydroxy 3 nitrophenylacetaldehyde NAD (4H3NALDD)
   4 Hydroxy 3 Nitro Phenylacetaldehyde + H2O + Nicotinamide adenine dinucleotide -> 4 Hydroxy 3 Nitro Phenylacetic acid + 2 H+ + Nicotinamide adenine dinucleotide - reduced  (cytosol)
   Genes: EcHS_A1472

11. 4 hydroxy 3 nitrophenylacetate amidase (4H3NPACAM)
   4 Hydroxy 3 Nitro Phenylacetic acid + H2O -> 4-Hydroxyphenylacetate + Ammonium  (cytosol)
   Genes: pac

12. Phenylacetyl CoA thioesterase (3PHACTE), EC 3.1.2, 3.1.2.20, 3.1.2.23
   3 Hydroxyphenylacetyl CoA + H2O -> 3 Hydroxyphenylacetic acid + Coenzyme A  (cytosol)
   Genes: EcHS_A1483

13. Phenylacetyl CoA thioesterase (4PHACTE), EC 3.1.2, 3.1.2.20
   H2O + 4 Hydroxyphenylacetyl CoA -> 4-Hydroxyphenylacetate + Coenzyme A  (cytosol)
   Genes: EcHS_A1483

14. Phenylacetyl CoA thioesterase (2PHACTE)
   2 Hydroxyphenylacetyl CoA + H2O -> 2 hydroxyphenylacetate + Coenzyme A  (cytosol)
   Genes: EcHS_A1483

15. Phenylacetyl CoA oxygenase/reductase (3PHACOAOR)
   H2 + O2 + Phenylacetyl-CoA -> 2 3 Dihydroxy 2 3 dihydrophenylacetyl CoA  (cytosol)
   Genes: (EcHS_A1475 and EcHS_A1476 and EcHS_A1477 and EcHS_A1478 and EcHS_A1479) or (EcHS_A1475 and EcHS_A1476 and EcHS_A1477 and EcHS_A1478)

16. Phenylacetic acid transport via outer membrane porin (PACt1)
   Phenylacetic acid [extracellular space] <-> Phenylacetic acid [periplasm]
   Genes: EcHS_A0268 or EcHS_A1037 or EcHS_A1463 or EcHS_A2354